One subsystem of GCF_009874155.1 (pascalaldo/bigg_models_data), a genome-scale metabolic model of an organism or community that the file does not name: 8 reactions and 12 genes.
The model file names no subsystems; reactions are grouped by the subsystem or pathway that their identifiers have in BiGG, VMH, KEGG or MetaCyc, so a group may be only a fragment of its pathway.

1. A6PAG
   ATP + D-Galactose => ADP + D-Galactose 6-phosphate + H+  (cytosol)
   Genes: CLOINNGCF_009874155_11940

2. A6PAG2
   ATP + Beta D-Galactose => ADP + D-Galactose 6-phosphate + H+  (cytosol)
   Genes: CLOINNGCF_009874155_11940

3. ABFPT2
   ATP + Beta-D-fructose => ADP + D-Fructose 6-phosphate + H+  (cytosol)

4. CD6P
   CTP + D-Fructose 6-phosphate => CDP + D-Fructose 1,6-bisphosphate + H+  (cytosol)
   Genes: CLOINNGCF_009874155_14620

5. ID6P
   D-Fructose 6-phosphate + ITP => D-Fructose 1,6-bisphosphate + H+ + IDP  (cytosol)
   Genes: CLOINNGCF_009874155_14620

6. UTP:D-fructose-6-phosphate 1-phosphotransferase EC:2.7.1.11
   D-Fructose 6-phosphate + UTP => D-Fructose 1,6-bisphosphate + H+ + UDP  (cytosol)
   Genes: CLOINNGCF_009874155_14620

7. D Fructose 1 phosphate D glyceraldehyde 3 phosphate lyase, EC 4.1.2.13
   D-Fructose 1-phosphate <=> Dihydroxyacetone phosphate + D-Glyceraldehyde  (cytosol)
   Genes: CLOINNGCF_009874155_01215 or CLOINNGCF_009874155_01375 or CLOINNGCF_009874155_04490 or CLOINNGCF_009874155_07120 or CLOINNGCF_009874155_14715 or CLOINNGCF_009874155_14880 or CLOINNGCF_009874155_21955

8. D sorbitol dehydrogenase  D fructose producing, EC 1.1.1.14, 1.1.1.15
   NAD+ + D-Sorbitol => D-Fructose + H+ + NADH  (cytosol)
   Genes: CLOINNGCF_009874155_08680 or CLOINNGCF_009874155_13235 or CLOINNGCF_009874155_13470

Subsystem: Fructose and mannose metabolism